43770.575 (emmamglass/PATHGENN): Retinol metabolism
Organism: Corynebacterium striatum
3 reactions and 3 genes.
The model file names no subsystems; reactions are grouped by the subsystem or pathway that their identifiers have in BiGG, VMH, KEGG or MetaCyc, so a group may be only a fragment of its pathway.
The model names genes by KEGG entries, such as cee:CENDO_04025. These are probably homologs, not this organism's own genes.

1. Retinol Dehydrogenase, EC 1.1.1.1, 1.1.1.105
   Retinol + NAD <-> Retinal + NADH + H+  (cytosol)
   Genes: cee:CENDO_04025 or hya:HY04AAS1_1631

2. Retinol: Nadp+ Oxidoreductase, EC 1.1.1.-, 1.1.1.300
   NADP + Retinol <-> NADPH + H+ + Retinal  (cytosol)
   Genes: nvn:NVIE_020260

3. rxn11894, EC 1.1.1.-
   9-cis-Retinol + NADP <-> 9-cis-Retinal + NADPH + H+  (cytosol)
   Genes: nvn:NVIE_020260